Cardiolipin Biosynthesis CL(18:4(6Z,9Z,12Z,15Z)/20:5(5Z,8Z,11Z,14Z,17Z)/20:2(11Z,14Z)/14:0) (SMP0220342)

Organism: Homo sapiens
Category: Metabolite Pathway / Metabolic

Summary
Cardiolipin (CL) is an important component of the inner mitochondrial membrane where it constitutes about 20% of the total lipid composition. It is essential for the optimal function of numerous enzymes that are involved in mitochondrial energy metabolism (Wikipedia). Cardiolipin biosynthesis occurs mainly in the mitochondria, but there also exists an alternative synthesis route for CDP-diacylglycerol that takes place in the endoplasmic reticulum. This second route may supplement this pathway. All membrane-localized enzymes are coloured dark green in the image. First, dihydroxyacetone phosphate (or glycerone phosphate) from glycolysis is used by the cytosolic enzyme glycerol-3-phosphate dehydrogenase [NAD(+)] to synthesize sn-glycerol 3-phosphate. Second, the mitochondrial outer membrane enzyme glycerol-3-phosphate acyltransferase esterifies an acyl-group to the sn-1 position of sn-glycerol 3-phosphate to form 1-acyl-sn-glycerol 3-phosphate (lysophosphatidic acid or LPA). Third, the enzyme 1-acyl-sn-glycerol-3-phosphate acyltransferase converts LPA into phosphatidic acid (PA or 1,2-diacyl-sn-glycerol 3-phosphate) by esterifying an acyl-group to the sn-2 position of the glycerol backbone. PA is then transferred to the inner mitochondrial membrane to continue cardiolipin synthesis. Fourth, magnesium-dependent phosphatidate cytidylyltransferase catalyzes the conversion of PA into CDP-diacylglycerol. Fifth, CDP-diacylglycerol--glycerol-3-phosphate 3-phosphatidyltransferase synthesizes phosphatidylglycerophosphate (PGP). Sixth, phosphatidylglycerophosphatase and protein-tyrosine phosphatase dephosphorylates PGP to form phosphatidylglycerol (PG). Last, cardiolipin synthase catalyzes the synthesis of cardiolipin by transferring a phosphatidyl group from a second CDP-diacylglycerol to PG. It requires a divalent metal cation cofactor.

Proteins
Glycerol-3-phosphate dehydrogenase [NAD(+)], cytoplasmic (GPD1, P21695); 1-Acyl-sn-glycerol-3-phosphate acyltransferase epsilon (AGPAT5, Q9NUQ2); Phosphatidate cytidylyltransferase 2 (CDS2, O95674); CDP-diacylglycerol--glycerol-3-phosphate 3-phosphatidyltransferase, mitochondrial (PGS1, Q32NB8); Phosphatidylglycerophosphatase and protein-tyrosine phosphatase 1 (PTPMT1, Q8WUK0); Cardiolipin synthase (CRLS1, Q9UJA2); Glycerol-3-phosphate acyltransferase

Genes in the diagram
GPAM

Metabolites
Coenzyme A; Cytidine monophosphate; Cytidine triphosphate; Dihydroxyacetone phosphate; Eicosapentaenoyl-CoA; Glycerol 3-phosphate; Hydrogen Ion; LysoPA(18:4(6Z,9Z,12Z,15Z)/0:0); NAD; NADH; PA(18:4(6Z,9Z,12Z,15Z)/20:5(5Z,8Z,11Z,14Z,17Z)); PG(16:0/16:0); Phosphate; Pyrophosphate; Stearidonoyl-CoA; Water

Reactions among these elements
1. Dihydroxyacetone phosphate + NADH => Glycerol 3-phosphate + NAD; catalysed by Glycerol-3-phosphate dehydrogenase [NAD(+)], cytoplasmic (GPD1)
2. Stearidonoyl-CoA + Glycerol 3-phosphate => Coenzyme A + LysoPA(18:4(6Z,9Z,12Z,15Z)/0:0); catalysed by Glycerol-3-phosphate acyltransferase (GPAM)
3. LysoPA(18:4(6Z,9Z,12Z,15Z)/0:0) + Eicosapentaenoyl-CoA => Coenzyme A + PA(18:4(6Z,9Z,12Z,15Z)/20:5(5Z,8Z,11Z,14Z,17Z)); catalysed by 1-Acyl-sn-glycerol-3-phosphate acyltransferase epsilon

References
PMID 16678169, PMID 21173190, PMID 22409430, PMID 16460752, PMID 24549054, PMID 7772607, PMID 14702039, PMID 17974005